AGORA2 Escherichia coli H494: Valine, leucine, and isoleucine metabolism
Organism: Escherichia coli H494
33 reactions and 40 genes.

- 2 isobutyryl-CoA(4-) + O2 => 2 2-Methylprop-2-enoyl-CoA + 2 H2O in the cytosol. acyl-CoA dehydrogenase (Isobutiryl-CoA) (EC 1.3.8.1), encoded by ESQG_RS18275.
- L-leucine <=> (3R)-beta-Leucine in the cytosol. (2S)-alpha-Leucine 2,3-aminomutase, encoded by ESQG_RS22155.
- (R)-2,3-Dihydroxy-3-methylbutanoate => 3-methyl-2-oxobutanoate + H2O in the cytosol. dihydroxy-acid dehydratase (2,3-dihydroxy-3-methylbutanoate) (EC 4.2.1.9), encoded by 656405.3.4731.peg.
- 3-Carboxy-3-hydroxy-4-methylpentanoate + CoA + H+ <=> 3-methyl-2-oxobutanoate + Acetyl-CoA + H2O in the cytosol. 3-methyl-2-oxobutanoate synthase (EC 2.3.3.13, 4.1.3.12), encoded by 656405.3.1341.peg.
- 2-Oxoglutarate + L-valine <=> 3-methyl-2-oxobutanoate + L-glutamate in the cytosol. Valine Transaminase (EC 2.6.1.42, 2.6.1.6), encoded by 656405.3.4730_18.peg.
- Pyruvate + L-valine <=> 3-methyl-2-oxobutanoate + L-alanine in the cytosol. Valine-pyruvate aminotransferase, reversible (EC 2.6.1.66), encoded by 656405.3.3956.peg.
- 2-Oxoglutarate + L-isoleucine <=> 3-methyl-2-oxopentanoate + L-glutamate in the cytosol. Isoleucine Transaminase (EC 2.6.1.42), encoded by 656405.3.4730_18.peg.
- 3-methyl-2-oxopentanoate + CoA + NAD+ => 2-methylbutanoyl-CoA(4-) + CO2 + NADH in the cytosol. 2-oxoisovalerate dehydrogenase (acylating; 3-methyl-2-oxopentanoate) (EC 1.2.1.25), no gene assigned.
- 2 2-methylbutanoyl-CoA(4-) + O2 => 2 2-methylcrotonoyl-CoA(4-) + 2 H2O in the cytosol. (S)-2-methylbutanoyl-CoA:oxygen 2,3-oxidoreductase (EC 1.3.8.1), encoded by ESQG_RS18275.
- 2-Oxoglutarate + L-leucine <=> 4-methyl-2-oxopentanoate + L-glutamate in the cytosol. Leucine Transaminase (EC 2.6.1.42, 2.6.1.6, 2.6.1.67), encoded by 656405.3.4730_18.peg.
- 4-methyl-2-oxopentanoate + CoA + NAD+ <=> CO2 + Isovaleryl-CoA + NADH in the cytosol. 2-oxoisovalerate dehydrogenase (acylating; 4-methyl-2-oxopentaoate) (EC 1.2.1.25), no gene assigned.
- 3-hydroxy-2-methylpropanoate + NAD+ => 2-methyl-3-oxopropanoate + H+ + NADH in the cytosol. 3 hydroxyisobutyrate dehydrogenase (EC 1.1.1.31), encoded by ESQG_RS00985 or ESQG_RS04870 or ESQG_RS22500.
- D-erythro-3-Methylmalate + NAD+ => 2-Oxobutanoate + CO2 + NADH in the cytosol. (2R,3S)-3-methylmalate:NAD+ oxidoreductase, encoded by 656405.3.1342.peg.
- 2-Oxobutanoate + Hydroxy ethyl Thiamin diphosphate <=> (S)-2-Aceto-2-hydroxybutanoate + Thiamine diphosphate in the cytosol. (S)-2-Aceto-2-hydroxybutanoate pyruvate-lyase (carboxylating) (EC 2.2.1.6), encoded by 656405.3.1336_7.peg or 656405.3.1337_6.peg or 656405.3.4274_6.peg or 656405.3.4275_7.peg or 656405.3.4728_6.peg or 656405.3.4729_7.peg.
- (S)-2-Aceto-2-hydroxybutanoate <=> (R)-3-Hydroxy-3-methyl-2-oxopentanoate in the cytosol. (S)-2-Aceto-2-hydroxybutanoate isomerase (EC 1.1.1.86, 5.4.99.3), encoded by (WP_000024951.1 or ESQG_RS01350) or (WP_000024951.1 or ESQG_RS01350).
- (R)-2,3-Dihydroxy-3-methylpentanoate + NADP+ <=> (R)-3-Hydroxy-3-methyl-2-oxopentanoate + H+ + NADPH in the cytosol. (R)-2,3-Dihydroxy-3-methylpentanoate:NADP+ oxidoreductase (EC 1.1.1.86), encoded by (ESQG_RS01350 or WP_000024951.1) or (ESQG_RS01350 or WP_000024951.1).
- (S)-2-Aceto-2-hydroxybutanoate + H+ + NADPH <=> (R)-2,3-Dihydroxy-3-methylpentanoate + NADP+ in the cytosol. ketol-acid reductoisomerase (2-Acetolactate) (EC 1.1.1.86), encoded by 656405.3.4734.peg.
- (R)-2,3-Dihydroxy-3-methylpentanoate => 3-methyl-2-oxopentanoate + H2O in the cytosol. Dihydroxy-acid dehydratase (2,3-dihydroxy-3-methylpentanoate) (EC 4.2.1.9), encoded by 656405.3.4731.peg.
- H+ + Pyruvate + Thiamine diphosphate => CO2 + Hydroxy ethyl Thiamin diphosphate in the cytosol. pyruvatethiamin diphosphate acetaldehydetransferase (EC 2.2.1.6), encoded by ((WP_001252744.1 or ESQG_RS01375 or ESQG_RS17480 or ESQG_RS03580) and (ESQG_RS01380 or ESQG_RS17475 or ESQG_RS03585)) or (WP_000003820.1 or ESQG_RS17645) or WP_000168480.1.
- (S)-2-Acetolactate + Thiamine diphosphate <=> Hydroxy ethyl Thiamin diphosphate + Pyruvate in the cytosol. 2-Acetolactate pyruvate-lyase (carboxylating) (EC 2.2.1.6), encoded by 656405.3.1336_7.peg or 656405.3.1337_6.peg or 656405.3.4274_6.peg or 656405.3.4275_7.peg or 656405.3.4728_6.peg or 656405.3.4729_7.peg.
- H+ + 2 Pyruvate => (S)-2-Acetolactate + CO2 in the cytosol. acetolactate synthase (EC 2.2.1.6), encoded by WP_000168480.1.
- (S)-2-Acetolactate <=> 2-Oxo-3-hydroxyisovalerate in the cytosol. (S)-2-Acetolactate isomerase (EC 5.4.99.3, 1.1.1.86), encoded by 656405.3.4734.peg.
- (R)-2,3-Dihydroxy-3-methylbutanoate + NADP+ <=> 2-Oxo-3-hydroxyisovalerate + H+ + NADPH in the cytosol. ketol-acid reductoisomerase (2,3-dihydroxy-3-methylbutanoate) (EC 1.1.1.86), encoded by 656405.3.4734.peg.
- (R)-2,3-Dihydroxy-3-methylbutanoate + NADP+ <=> (S)-2-Acetolactate + H+ + NADPH in the cytosol. ketol-acid reductoisomerase (2,3-dihydroxy-3-methylbutanoate) (EC 1.1.1.86), encoded by 656405.3.4734.peg.
- S-Acetyldihydrolipoamide + Thiamine diphosphate => Hydroxy ethyl Thiamin diphosphate + lipoamide in the cytosol. Lipoamide synthase (EC 1.2.4.1), encoded by ESQG_RS17645 or WP_000003820.1.
- 3-Carboxy-2-hydroxy-4-methylpentanoate + NAD+ <=> 3-Carboxy-4-methyl-2-oxopentanoate + H+ + NADH in the cytosol. 3-isopropylmalate dehydrogenase (EC 1.1.1.85), encoded by 656405.3.1342.peg.
- 3-Carboxy-4-methyl-2-oxopentanoate + H+ => 4-methyl-2-oxopentanoate + CO2 in the cytosol. 2-Oxo-4-methyl-3-carboxypentanoate decarboxylation (EC 1.1.1.85), no gene assigned.
- 3-Carboxy-2-hydroxy-4-methylpentanoate <=> 2-Isopropylmaleate + H2O in the cytosol. 3-isopropylmalate dehydratase (EC 4.2.1.33), encoded by 656405.3.1343_15.peg or 656405.3.1344_16.peg.
- 2-Isopropylmaleate + H2O <=> 3-Carboxy-3-hydroxy-4-methylpentanoate in the cytosol. 2-isopropylmalate hydratase (EC 4.2.1.33), encoded by 656405.3.1343_15.peg or 656405.3.1344_16.peg.
- 2-methylacetoacetyl-CoA(4-) + CoA => Acetyl-CoA + Propanoyl-CoA in the cytosol. 2-Methylacetyl-CoA thiolase (EC 2.3.1.16), encoded by WP_000438791.1 or ESQG_RS22505 or ESQG_RS00990 or ESQG_RS04865 or WP_000531954.1.
- H+ + (S)-methylmalonyl-CoA(5-) => CO2 + Propanoyl-CoA in the cytosol. Methylmalonyl Coenzyme A Decarboxylase (EC 4.1.1.9), encoded by WP_000122080.1 or ESQG_RS10100.
- L-erythro-3-Methylmalyl-CoA <=> H2O + H+ + Mesaconyl-CoA in the cytosol. (2R,3S)-2-methylmalyl-CoA hydro-lyase (2-methylfumaryl-CoA-forming), encoded by ESQG_RS00985 or ESQG_RS22500.
- Acetoacetate + Succinyl-CoA => Acetoacetyl-CoA + Succinate in the cytosol. 3-oxoacid CoA-transferase (Succinyl-CoA: acetoacetate) (EC 2.8.3.5), encoded by ESQG_RS04860 or ESQG_RS04855.